One subsystem of AGORA2 Bacteroides fragilis HMW 615, a genome-scale metabolic model of Bacteroides fragilis HMW 615, version 2.01: 590 reactions (part 3 of 3).

392. Morphine 3-Glucuronide diffusion extracellular to periplasm
   Morphine 3-Glucuronide [extracellular space] <=> Morphine 3-Glucuronide [periplasm]

393. Morphine 6-Glucuronide diffusion extracellular to periplasm
   Morphine 6-Glucuronide [extracellular space] <=> Morphine 6-Glucuronide [periplasm]

394. Morphine diffusion extracellular to periplasm
   Morphine [extracellular space] <=> Morphine [periplasm]

395. Metronidazole Beta-D-Glucuronide diffusion extracellular to periplasm
   Metronidazole Beta-D-Glucuronide [extracellular space] <=> Metronidazole Beta-D-Glucuronide [periplasm]

396. Metronidazole diffusion extracellular to periplasm
   Metronidazole [extracellular space] <=> Metronidazole [periplasm]

397. Sodium diffusion extracellular to periplasm
   Sodium [extracellular space] <=> Sodium [periplasm]

398. Sodium Proton Antiporter (H:Na Is 1:1), periplasmatic
   proton [periplasm] + Sodium [cytosol] <=> proton [cytosol] + Sodium [periplasm]

399. Transport of Ammonium ion, periplasmatic
   Ammonium [periplasm] <=> Ammonium [cytosol]

400. Ammonium diffusion extracellular to periplasm
   Ammonium [extracellular space] <=> Ammonium [periplasm]

401. Nitrite diffusion extracellular to periplasm
   Nitrite [extracellular space] <=> Nitrite [periplasm]

402. Nisoldipine (M5) Glucuronide diffusion extracellular to periplasm
   Nisoldipine (M5) Glucuronide [extracellular space] <=> Nisoldipine (M5) Glucuronide [periplasm]

403. Nisoldipine (M5) diffusion extracellular to periplasm
   Nisoldipine (M5) [extracellular space] <=> Nisoldipine (M5) [periplasm]

404. Norverapamil Glucuronide diffusion extracellular to periplasm
   Norverapamil Glucuronide [extracellular space] <=> Norverapamil Glucuronide [periplasm]

405. Norverapamil diffusion extracellular to periplasm
   Norverapamil [extracellular space] <=> Norverapamil [periplasm]

406. N-Hydroxylated Phenacetin Glucuronide diffusion extracellular to periplasm
   N-Hydroxylated Phenacetin Glucuronide [extracellular space] <=> N-Hydroxylated Phenacetin Glucuronide [periplasm]

407. N-Hydroxylated Phenacetin diffusion extracellular to periplasm
   N-Hydroxylated Phenacetin [extracellular space] <=> N-Hydroxylated Phenacetin [periplasm]

408. O2 transport in via diffusion, periplasmatic
   O2 [periplasm] => O2 [cytosol]

409. O2 diffusion extracellular to periplasm
   O2 [extracellular space] <=> O2 [periplasm]

410. O-Desmethylepigalantamine Glucuronide diffusion extracellular to periplasm
   O-Desmethylepigalantamine Glucuronide [extracellular space] <=> O-Desmethylepigalantamine Glucuronide [periplasm]

411. O-Desmethylepigalantamine diffusion extracellular to periplasm
   O-Desmethylepigalantamine [extracellular space] <=> O-Desmethylepigalantamine [periplasm]

412. O-Desmethylgalantamine Glucuronide diffusion extracellular to periplasm
   O-Desmethylgalantamine Glucuronide [extracellular space] <=> O-Desmethylgalantamine Glucuronide [periplasm]

413. O-Desmethylgalantamine diffusion extracellular to periplasm
   O-Desmethylgalantamine [extracellular space] <=> O-Desmethylgalantamine [periplasm]

414. Etravarine Monohydroxylated Glucuronide (M7) diffusion extracellular to periplasm
   Etravarine Monohydroxylated Glucuronide (M7) [extracellular space] <=> Etravarine Monohydroxylated Glucuronide (M7) [periplasm]

415. Etravarine Monohydroxylated (M1, M2, M3) diffusion extracellular to periplasm
   Etravarine Monohydroxylated (M1, M2, M3) [extracellular space] <=> Etravarine Monohydroxylated (M1, M2, M3) [periplasm]

416. Phenobarbital O-Glucuronide diffusion extracellular to periplasm
   Phenobarbital O-Glucuronide [extracellular space] <=> Phenobarbital O-Glucuronide [periplasm]

417. P-Hydroxyphenobarbital diffusion extracellular to periplasm
   P-Hydroxyphenobarbital [extracellular space] <=> P-Hydroxyphenobarbital [periplasm]

418. phenylacetate diffusion extracellular to periplasm
   phenylacetate [extracellular space] <=> phenylacetate [periplasm]

419. phenylacetate transport in via proton symporter, periplasmatic
   proton [periplasm] + phenylacetate [periplasm] <=> proton [cytosol] + phenylacetate [cytosol]

420. Lead diffusion extracellular to periplasm
   Lead [extracellular space] <=> Lead [periplasm]

421. Lead (Pb+2) ABC transporter, periplasmatic
   ATP [cytosol] + Water [cytosol] + Lead [cytosol] => ADP [cytosol] + proton [cytosol] + Lead [periplasm] + hydrogenphosphate [cytosol]

422. p-Cresol diffusion extracellular to periplasm
   p-Cresol [extracellular space] <=> p-Cresol [periplasm]

423. p-cresol transport via proton symport, periplasmatic
   proton [periplasm] + p-Cresol [periplasm] <=> proton [cytosol] + p-Cresol [cytosol]

424. Protoheme diffusion extracellular to periplasm
   Protoheme [extracellular space] <=> Protoheme [periplasm]

425. Heme transport via ABC system, periplasmatic
   ATP [cytosol] + Water [cytosol] + Protoheme [periplasm] => ADP [cytosol] + proton [cytosol] + Protoheme [cytosol] + hydrogenphosphate [cytosol]

426. L-phenylalanine diffusion extracellular to periplasm
   L-phenylalanine [extracellular space] <=> L-phenylalanine [periplasm]

427. L-phenylalanine reversible transport via proton symport, periplasmatic
   proton [periplasm] + L-phenylalanine [periplasm] <=> proton [cytosol] + L-phenylalanine [cytosol]

428. 3-(3-Hydroxyphenyl)Propionate Glucuronide diffusion extracellular to periplasm
   3-(3-Hydroxyphenyl)Propionate Glucuronide [extracellular space] <=> 3-(3-Hydroxyphenyl)Propionate Glucuronide [periplasm]

429. p-hydroxyphenylpropionic acid diffusion extracellular to periplasm
   p-hydroxyphenylpropionic acid [extracellular space] <=> p-hydroxyphenylpropionic acid [periplasm]

430. Phenacetin Glucuronide diffusion extracellular to periplasm
   Phenacetin Glucuronide [extracellular space] <=> Phenacetin Glucuronide [periplasm]

431. Pimelate diffusion extracellular to periplasm
   Pimelate [extracellular space] <=> Pimelate [periplasm]

432. pimelate transport via diffusion, reversible, periplasmatic
   Pimelate [periplasm] <=> Pimelate [cytosol]

433. phosphate transport via ABC system, periplasmatic
   ATP [cytosol] + Water [cytosol] + hydrogenphosphate [periplasm] => ADP [cytosol] + proton [cytosol] + 2 hydrogenphosphate [cytosol]

434. PIt6b irreversible, periplasmatic
   proton [periplasm] + hydrogenphosphate [periplasm] => proton [cytosol] + hydrogenphosphate [cytosol]

435. PIt7ir, periplasmatic
   3 Sodium [periplasm] + hydrogenphosphate [periplasm] => 3 Sodium [cytosol] + hydrogenphosphate [cytosol]

436. hydrogenphosphate diffusion extracellular to periplasm
   hydrogenphosphate [extracellular space] <=> hydrogenphosphate [periplasm]

437. Propionate transport via proton symport reversible, periplasmatic
   proton [cytosol] + Propionate [cytosol] <=> proton [periplasm] + Propionate [periplasm]

438. propionate diffusion extracellular to periplasm
   Propionate [extracellular space] <=> Propionate [periplasm]

439. Diphosphate export via proton symport, periplasmatic
   proton [cytosol] + Diphosphate [cytosol] => proton [periplasm] + Diphosphate [periplasm]

440. Diphosphate diffusion extracellular to periplasm
   Diphosphate [extracellular space] <=> Diphosphate [periplasm]

441. Probenecid Acyl Beta-D-Glucuronide diffusion extracellular to periplasm
   Probenecid Acyl Beta-D-Glucuronide [extracellular space] <=> Probenecid Acyl Beta-D-Glucuronide [periplasm]

442. Probenecid diffusion extracellular to periplasm
   Probenecid [extracellular space] <=> Probenecid [periplasm]

443. Prontosil Glucuronide diffusion extracellular to periplasm
   Prontosil Glucuronide [extracellular space] <=> Prontosil Glucuronide [periplasm]

444. Prontosil diffusion extracellular to periplasm
   Prontosil [extracellular space] <=> Prontosil [periplasm]

445. Propranolol Glucuronide diffusion extracellular to periplasm
   Propranolol Glucuronide [extracellular space] <=> Propranolol Glucuronide [periplasm]

446. Propranolol diffusion extracellular to periplasm
   Propranolol [extracellular space] <=> Propranolol [periplasm]

447. L-proline diffusion extracellular to periplasm
   L-proline [extracellular space] <=> L-proline [periplasm]

448. proline transporter, periplasmatic
   Sodium [periplasm] + L-proline [periplasm] <=> Sodium [cytosol] + L-proline [cytosol]

449. Paroxetine Mii Glucuronide diffusion extracellular to periplasm
   Paroxetine Mii Glucuronide [extracellular space] <=> Paroxetine Mii Glucuronide [periplasm]

450. Paroxetine Mii diffusion extracellular to periplasm
   Paroxetine Mii [extracellular space] <=> Paroxetine Mii [periplasm]

451. Paroxetine Mi Glucuronide diffusion extracellular to periplasm
   Paroxetine Mi Glucuronide [extracellular space] <=> Paroxetine Mi Glucuronide [periplasm]

452. Paroxetine Mi diffusion extracellular to periplasm
   Paroxetine Mi [extracellular space] <=> Paroxetine Mi [periplasm]

453. Putrescine diffusion extracellular to periplasm
   Putrescine [extracellular space] <=> Putrescine [periplasm]

454. Putrescine-ABC transport, periplasmatic, EC 3.6.3.31
   ATP [cytosol] + Water [cytosol] + Putrescine [periplasm] => ADP [cytosol] + proton [cytosol] + hydrogenphosphate [cytosol] + Putrescine [cytosol]

455. putrescine excretion (cytosol to extracellular), periplasmatic
   Putrescine [cytosol] => Putrescine [periplasm]

456. pitavastatin-glucuronide diffusion extracellular to periplasm
   pitavastatin-glucuronide [extracellular space] <=> pitavastatin-glucuronide [periplasm]

457. pitavastatin diffusion extracellular to periplasm
   pitavastatin [extracellular space] <=> pitavastatin [periplasm]

458. pravastatin glucuronide diffusion extracellular to periplasm
   pravastatin glucuronide [extracellular space] <=> pravastatin glucuronide [periplasm]

459. pravastatin diffusion extracellular to periplasm
   pravastatin [extracellular space] <=> pravastatin [periplasm]

460. pyruvate diffusion extracellular to periplasm
   Pyruvate [extracellular space] <=> Pyruvate [periplasm]

461. Transport of Pyruvate Reversible via Proton Symport, periplasmatic
   proton [periplasm] + Pyruvate [periplasm] <=> proton [cytosol] + Pyruvate [cytosol]

462. Lactam N-Glucuronide Of R406 diffusion extracellular to periplasm
   Lactam N-Glucuronide Of R406 [extracellular space] <=> Lactam N-Glucuronide Of R406 [periplasm]

463. R406 diffusion extracellular to periplasm
   R406 [extracellular space] <=> R406 [periplasm]

464. Glucuronide R529 diffusion extracellular to periplasm
   Glucuronide R529 [extracellular space] <=> Glucuronide R529 [periplasm]

465. R529 diffusion extracellular to periplasm
   R529 [extracellular space] <=> R529 [periplasm]

466. R788 (Fostamatinib) diffusion extracellular to periplasm
   R788 (Fostamatinib) [extracellular space] <=> R788 (Fostamatinib) [periplasm]

467. Raffinose diffusion extracellular to periplasm
   Raffinose [extracellular space] <=> Raffinose [periplasm]

468. raffinose transport via ABC system (import), periplasmatic
   ATP [cytosol] + Water [cytosol] + Raffinose [periplasm] => ADP [cytosol] + proton [cytosol] + hydrogenphosphate [cytosol] + Raffinose [cytosol]

469. regorafenib-N-?î?Ö-glucuronide diffusion extracellular to periplasm
   regorafenib-N-ß-glucuronide [extracellular space] <=> regorafenib-N-ß-glucuronide [periplasm]

470. Regorafenib diffusion extracellular to periplasm
   Regorafenib [extracellular space] <=> Regorafenib [periplasm]

471. Repaglinide Acyl-Beta-D-Glucuronide diffusion extracellular to periplasm
   Repaglinide Acyl-Beta-D-Glucuronide [extracellular space] <=> Repaglinide Acyl-Beta-D-Glucuronide [periplasm]

472. Repaglinide diffusion extracellular to periplasm
   Repaglinide [extracellular space] <=> Repaglinide [periplasm]

473. SKF 104557 Carbamyl Glucuronide diffusion extracellular to periplasm
   SKF 104557 Carbamyl Glucuronide [extracellular space] <=> SKF 104557 Carbamyl Glucuronide [periplasm]

474. SKF 104557  (N-Despropyl Ropinirole) diffusion extracellular to periplasm
   SKF 104557 (N-Despropyl Ropinirole) [extracellular space] <=> SKF 104557 (N-Despropyl Ropinirole) [periplasm]

475. SKF 96990 Glucuronide diffusion extracellular to periplasm
   SKF 96990 Glucuronide [extracellular space] <=> SKF 96990 Glucuronide [periplasm]

476. SKF 96990 diffusion extracellular to periplasm
   SKF 96990 [extracellular space] <=> SKF 96990 [periplasm]

477. SKF 89124 Glucuronide diffusion extracellular to periplasm
   SKF 89124 Glucuronide [extracellular space] <=> SKF 89124 Glucuronide [periplasm]

478. Hydroxy Ropinirole diffusion extracellular to periplasm
   Hydroxy Ropinirole [extracellular space] <=> Hydroxy Ropinirole [periplasm]

479. rosuvastatin-glucuronide diffusion extracellular to periplasm
   rosuvastatin-glucuronide [extracellular space] <=> rosuvastatin-glucuronide [periplasm]

480. rosuvastatin diffusion extracellular to periplasm
   rosuvastatin [extracellular space] <=> rosuvastatin [periplasm]

481. R-6-Hydroxywarfarin Glucuronate diffusion extracellular to periplasm
   R-6-Hydroxywarfarin Glucuronate [extracellular space] <=> R-6-Hydroxywarfarin Glucuronate [periplasm]

482. R-6-Hydroxywarfarin diffusion extracellular to periplasm
   R-6-Hydroxywarfarin [extracellular space] <=> R-6-Hydroxywarfarin [periplasm]

483. R-7-Hydroxy Warfarin Glucuronate diffusion extracellular to periplasm
   R-7-Hydroxy Warfarin Glucuronate [extracellular space] <=> R-7-Hydroxy Warfarin Glucuronate [periplasm]

484. R-7-Hydroxywarfarin diffusion extracellular to periplasm
   R-7-Hydroxywarfarin [extracellular space] <=> R-7-Hydroxywarfarin [periplasm]

485. R-8-Hydroxywarfarin Glucuronate diffusion extracellular to periplasm
   R-8-Hydroxywarfarin Glucuronate [extracellular space] <=> R-8-Hydroxywarfarin Glucuronate [periplasm]

486. R-8-Hydroxywarfarin diffusion extracellular to periplasm
   R-8-Hydroxywarfarin [extracellular space] <=> R-8-Hydroxywarfarin [periplasm]

487. Sb-611855 (Intermediate Of M3) diffusion extracellular to periplasm
   Sb-611855 (Intermediate Of M3) [extracellular space] <=> Sb-611855 (Intermediate Of M3) [periplasm]

488. Sb_Y (Intermediate Of M4) diffusion extracellular to periplasm
   Sb_Y (Intermediate Of M4) [extracellular space] <=> Sb_Y (Intermediate Of M4) [periplasm]

489. SCH 488128 diffusion extracellular to periplasm
   SCH 488128 [extracellular space] <=> SCH 488128 [periplasm]

490. SCH 57871 Glucuronide diffusion extracellular to periplasm
   SCH 57871 Glucuronide [extracellular space] <=> SCH 57871 Glucuronide [periplasm]

491. SCH 57871 diffusion extracellular to periplasm
   SCH 57871 [extracellular space] <=> SCH 57871 [periplasm]

492. L-serine diffusion extracellular to periplasm
   L-serine [extracellular space] <=> L-serine [periplasm]

493. L-serine reversible transport via proton symport, periplasmatic
   proton [periplasm] + L-serine [periplasm] <=> proton [cytosol] + L-serine [cytosol]

494. Nw 1689 Acyl Glucuronide diffusion extracellular to periplasm
   Nw 1689 Acyl Glucuronide [extracellular space] <=> Nw 1689 Acyl Glucuronide [periplasm]

495. Nw 1689 (N-Dealkylated Safinamide) diffusion extracellular to periplasm
   Nw 1689 (N-Dealkylated Safinamide) [extracellular space] <=> Nw 1689 (N-Dealkylated Safinamide) [periplasm]

496. Sulfathiazole Glucuronide diffusion extracellular to periplasm
   Sulfathiazole Glucuronide [extracellular space] <=> Sulfathiazole Glucuronide [periplasm]

497. Sulfathiazole diffusion extracellular to periplasm
   Sulfathiazole [extracellular space] <=> Sulfathiazole [periplasm]

498. simvastatin-acyl-glucuronide diffusion extracellular to periplasm
   simvastatin-acyl-glucuronide [extracellular space] <=> simvastatin-acyl-glucuronide [periplasm]

499. 2-Sulfamoylacetylphenol Glucuronide diffusion extracellular to periplasm
   2-Sulfamoylacetylphenol Glucuronide [extracellular space] <=> 2-Sulfamoylacetylphenol Glucuronide [periplasm]

500. 2-Sulfamoylacetylphenol diffusion extracellular to periplasm
   2-Sulfamoylacetylphenol [extracellular space] <=> 2-Sulfamoylacetylphenol [periplasm]

501. simvastatin dihydroxy acid form diffusion extracellular to periplasm
   simvastatin dihydroxy acid form [extracellular space] <=> simvastatin dihydroxy acid form [periplasm]

502. SN38 glucuronide diffusion extracellular to periplasm
   SN38 glucuronide [extracellular space] <=> SN38 glucuronide [periplasm]

503. SN-38 diffusion extracellular to periplasm
   SN-38 [extracellular space] <=> SN-38 [periplasm]

504. sulfate diffusion extracellular to periplasm
   sulfate [extracellular space] <=> sulfate [periplasm]

505. sulfate transport in via proton symport, periplasmatic
   proton [periplasm] + sulfate [periplasm] <=> proton [cytosol] + sulfate [cytosol]

506. Spermidine diffusion extracellular to periplasm
   Spermidine [extracellular space] <=> Spermidine [periplasm]

507. spermidine transport via ABC system, periplasmatic, EC 3.6.3.31
   ATP [cytosol] + Water [cytosol] + Spermidine [periplasm] => ADP [cytosol] + proton [cytosol] + hydrogenphosphate [cytosol] + Spermidine [cytosol]

508. Sulfinpyrazone Glucuronide diffusion extracellular to periplasm
   Sulfinpyrazone Glucuronide [extracellular space] <=> Sulfinpyrazone Glucuronide [periplasm]

509. Sulfinpyrazone Sulfone Glucuronide diffusion extracellular to periplasm
   Sulfinpyrazone Sulfone Glucuronide [extracellular space] <=> Sulfinpyrazone Sulfone Glucuronide [periplasm]

510. Sulfinpyrazone Sulfone diffusion extracellular to periplasm
   Sulfinpyrazone Sulfone [extracellular space] <=> Sulfinpyrazone Sulfone [periplasm]

511. Sulfinpyrazone diffusion extracellular to periplasm
   Sulfinpyrazone [extracellular space] <=> Sulfinpyrazone [periplasm]

512. Sorivudine diffusion extracellular to periplasm
   Sorivudine [extracellular space] <=> Sorivudine [periplasm]

513. Sorivudine transport in via proton symport, periplasmatic
   proton [periplasm] + Sorivudine [periplasm] => proton [cytosol] + Sorivudine [cytosol]

514. Sitagliptin M3 (Ether Glucuronide Conjugate Of A Hydroxylated Derivative) diffusion extracellular to periplasm
   Sitagliptin M3 (Ether Glucuronide Conjugate Of A Hydroxylated Derivative) [extracellular space] <=> Sitagliptin M3 (Ether Glucuronide Conjugate Of A Hydroxylated Derivative) [periplasm]

515. Sitagliptin M4 (N-Carbomyl Glucuronide Conjugate) diffusion extracellular to periplasm
   Sitagliptin M4 (N-Carbomyl Glucuronide Conjugate) [extracellular space] <=> Sitagliptin M4 (N-Carbomyl Glucuronide Conjugate) [periplasm]

516. Sitagliptin diffusion extracellular to periplasm
   Sitagliptin [extracellular space] <=> Sitagliptin [periplasm]

517. starch, structure 1 (1,6-{7[1,4-Glc], 4[1,4-Glc]}) diffusion extracellular to periplasm
   starch, structure 1 (1,6-{7[1,4-Glc], 4[1,4-Glc]}) [extracellular space] <=> starch, structure 1 (1,6-{7[1,4-Glc], 4[1,4-Glc]}) [periplasm]

518. starch, structure 2 (1,6-{2[1,4-Glc], [1,4-Glc]}) diffusion extracellular to periplasm
   starch, structure 2 (1,6-{2[1,4-Glc], [1,4-Glc]}) [extracellular space] <=> starch, structure 2 (1,6-{2[1,4-Glc], [1,4-Glc]}) [periplasm]

519. Stachyose diffusion extracellular to periplasm
   Stachyose [extracellular space] <=> Stachyose [periplasm]

520. stachyose transport via ABC system (import), periplasmatic
   ATP [cytosol] + Water [cytosol] + Stachyose [periplasm] => ADP [cytosol] + proton [cytosol] + hydrogenphosphate [cytosol] + Stachyose [cytosol]

521. Succinate diffusion extracellular to periplasm
   Succinate [extracellular space] <=> Succinate [periplasm]

522. succinate transport via proton symport, periplasmatic
   proton [periplasm] + Succinate [periplasm] <=> proton [cytosol] + Succinate [cytosol]

523. Sucrose diffusion extracellular to periplasm
   Sucrose [extracellular space] <=> Sucrose [periplasm]

524. sucrose transport in via proton symport, periplasmatic
   proton [periplasm] + Sucrose [periplasm] => proton [cytosol] + Sucrose [cytosol]

525. S-4-Hydroxywarfarin Glucuronate diffusion extracellular to periplasm
   S-4-Hydroxywarfarin Glucuronate [extracellular space] <=> S-4-Hydroxywarfarin Glucuronate [periplasm]

526. S-4-Hydroxywarfarin diffusion extracellular to periplasm
   S-4-Hydroxywarfarin [extracellular space] <=> S-4-Hydroxywarfarin [periplasm]

527. S-6-Hydroxywarfarin Glucuronate diffusion extracellular to periplasm
   S-6-Hydroxywarfarin Glucuronate [extracellular space] <=> S-6-Hydroxywarfarin Glucuronate [periplasm]

528. S-6-Hydroxywarfarin diffusion extracellular to periplasm
   S-6-Hydroxywarfarin [extracellular space] <=> S-6-Hydroxywarfarin [periplasm]

529. N-(2-Methyl-3-Chlorophenyl)-Anthranilic Acid diffusion extracellular to periplasm
   N-(2-Methyl-3-Chlorophenyl)-Anthranilic Acid [extracellular space] <=> N-(2-Methyl-3-Chlorophenyl)-Anthranilic Acid [periplasm]

530. Taurine diffusion extracellular to periplasm
   Taurine [extracellular space] <=> Taurine [periplasm]

531. Taurocholate diffusion extracellular to periplasm
   taurocholate [extracellular space] <=> taurocholate [periplasm]

532. taurochenodeoxycholate diffusion extracellular to periplasm
   taurochenodeoxycholate [extracellular space] <=> taurochenodeoxycholate [periplasm]

533. Taurodeoxycholic acid diffusion extracellular to periplasm
   Taurodeoxycholic acid [extracellular space] <=> Taurodeoxycholic acid [periplasm]

534. Troglitazone Glucuronide diffusion extracellular to periplasm
   Troglitazone Glucuronide [extracellular space] <=> Troglitazone Glucuronide [periplasm]

535. Troglitazone diffusion extracellular to periplasm
   Troglitazone [extracellular space] <=> Troglitazone [periplasm]

536. thiomethyl-sulphoxide-conjugate-acetaminophen diffusion extracellular to periplasm
   thiomethyl-sulphoxide-conjugate-acetaminophen [extracellular space] <=> thiomethyl-sulphoxide-conjugate-acetaminophen [periplasm]

537. Thymidine diffusion extracellular to periplasm
   Thymidine [extracellular space] <=> Thymidine [periplasm]

538. Thymidine Transport in via Proton Symport Reversible, periplasmatic
   proton [periplasm] + Thymidine [periplasm] <=> proton [cytosol] + Thymidine [cytosol]

539. Tolfenamic Acid 1A diffusion extracellular to periplasm
   Tolfenamic Acid 1A [extracellular space] <=> Tolfenamic Acid 1A [periplasm]

540. Tolfenamic Acid 1B diffusion extracellular to periplasm
   Tolfenamic Acid 1B [extracellular space] <=> Tolfenamic Acid 1B [periplasm]

541. Tolfenamic Acid 1X diffusion extracellular to periplasm
   Tolfenamic Acid 1X [extracellular space] <=> Tolfenamic Acid 1X [periplasm]

542. Tolfenamic Acid 2A diffusion extracellular to periplasm
   Tolfenamic Acid 2A [extracellular space] <=> Tolfenamic Acid 2A [periplasm]

543. Tolfenamic Acid 2 diffusion extracellular to periplasm
   Tolfenamic Acid 2 [extracellular space] <=> Tolfenamic Acid 2 [periplasm]

544. Tolfenamic Acid 3 diffusion extracellular to periplasm
   Tolfenamic Acid 3 [extracellular space] <=> Tolfenamic Acid 3 [periplasm]

545. Tolfenamic Acid 4 diffusion extracellular to periplasm
   Tolfenamic Acid 4 [extracellular space] <=> Tolfenamic Acid 4 [periplasm]

546. N-(2-Hydroxymethyl-3-Chlorophenyl)-Anthranilic Acid  diffusion extracellular to periplasm
   N-(2-Hydroxymethyl-3-Chlorophenyl)-Anthranilic Acid [extracellular space] <=> N-(2-Hydroxymethyl-3-Chlorophenyl)-Anthranilic Acid [periplasm]

547. N-(2-Hydroxymethyl-3-Chloro-4-Hydroxyphenyl)-Anthranilic Acid  diffusion extracellular to periplasm
   N-(2-Hydroxymethyl-3-Chloro-4-Hydroxyphenyl)-Anthranilic Acid [extracellular space] <=> N-(2-Hydroxymethyl-3-Chloro-4-Hydroxyphenyl)-Anthranilic Acid [periplasm]

548. N-(2-Formyl-3-Chlorophenyl) Anthranilic Acid  diffusion extracellular to periplasm
   N-(2-Formyl-3-Chlorophenyl) Anthranilic Acid [extracellular space] <=> N-(2-Formyl-3-Chlorophenyl) Anthranilic Acid [periplasm]

549. Tolfenamic Acid M4A diffusion extracellular to periplasm
   Tolfenamic Acid M4A [extracellular space] <=> Tolfenamic Acid M4A [periplasm]

550. N-(2-Methyl-3- Chloro-4-Hydroxyphenyl)-Anthranilic Acid  diffusion extracellular to periplasm
   N-(2-Methyl-3- Chloro-4-Hydroxyphenyl)-Anthranilic Acid [extracellular space] <=> N-(2-Methyl-3- Chloro-4-Hydroxyphenyl)-Anthranilic Acid [periplasm]

551. Tolfenamic Acid M5A diffusion extracellular to periplasm
   Tolfenamic Acid M5A [extracellular space] <=> Tolfenamic Acid M5A [periplasm]

552. Tolfenamic Acid M5B diffusion extracellular to periplasm
   Tolfenamic Acid M5B [extracellular space] <=> Tolfenamic Acid M5B [periplasm]

553. N-(2-Methyl-3-Chloro-5-Hydroxyphenyl)-Anthranilic Acid  diffusion extracellular to periplasm
   N-(2-Methyl-3-Chloro-5-Hydroxyphenyl)-Anthranilic Acid [extracellular space] <=> N-(2-Methyl-3-Chloro-5-Hydroxyphenyl)-Anthranilic Acid [periplasm]

554. N-(2-Carboxy-3-Chlorophenyl)-Anthranilic Acid  diffusion extracellular to periplasm
   N-(2-Carboxy-3-Chlorophenyl)-Anthranilic Acid [extracellular space] <=> N-(2-Carboxy-3-Chlorophenyl)-Anthranilic Acid [periplasm]

555. N-(2-Methyl-3-Chloro-4-Metoxyphenyl)-Anthranilic Acid  diffusion extracellular to periplasm
   N-(2-Methyl-3-Chloro-4-Metoxyphenyl)-Anthranilic Acid [extracellular space] <=> N-(2-Methyl-3-Chloro-4-Metoxyphenyl)-Anthranilic Acid [periplasm]

556. Tolfenamic Acid diffusion extracellular to periplasm
   Tolfenamic Acid [extracellular space] <=> Tolfenamic Acid [periplasm]

557. Telmisartan Glucuronide diffusion extracellular to periplasm
   Telmisartan Glucuronide [extracellular space] <=> Telmisartan Glucuronide [periplasm]

558. Telmisartan diffusion extracellular to periplasm
   Telmisartan [extracellular space] <=> Telmisartan [periplasm]

559. thiomethyl-conjugate-acetaminophen diffusion extracellular to periplasm
   thiomethyl-conjugate-acetaminophen [extracellular space] <=> thiomethyl-conjugate-acetaminophen [periplasm]

560. Tolcapone N-Acetyl Amino Glucuronide diffusion extracellular to periplasm
   Tolcapone N-Acetyl Amino Glucuronide [extracellular space] <=> Tolcapone N-Acetyl Amino Glucuronide [periplasm]

561. Tolcapone N-Acetyl Amino Metabolite diffusion extracellular to periplasm
   Tolcapone N-Acetyl Amino Metabolite [extracellular space] <=> Tolcapone N-Acetyl Amino Metabolite [periplasm]

562. Tolcapone Amine Glucuronide diffusion extracellular to periplasm
   Tolcapone Amine Glucuronide [extracellular space] <=> Tolcapone Amine Glucuronide [periplasm]

563. Tolcapone Amine Derivative diffusion extracellular to periplasm
   Tolcapone Amine Derivative [extracellular space] <=> Tolcapone Amine Derivative [periplasm]

564. Tolcapone 3-Beta-D-Glucuronide diffusion extracellular to periplasm
   Tolcapone 3-Beta-D-Glucuronide [extracellular space] <=> Tolcapone 3-Beta-D-Glucuronide [periplasm]

565. Tolcapone?Ñ?è diffusion extracellular to periplasm
   Tolcapone [extracellular space] <=> Tolcapone [periplasm]

566. Tempol Hydroxylamine diffusion extracellular to periplasm
   Tempol Hydroxylamine [extracellular space] <=> Tempol Hydroxylamine [periplasm]

567. Tempol 1-O-Glucuronide And 4-O-Glucoside diffusion extracellular to periplasm
   Tempol 1-O-Glucuronide And 4-O-Glucoside [extracellular space] <=> Tempol 1-O-Glucuronide And 4-O-Glucoside [periplasm]

568. Tempol 4-O-Glucuronide diffusion extracellular to periplasm
   Tempol 4-O-Glucuronide [extracellular space] <=> Tempol 4-O-Glucuronide [periplasm]

569. Tempol 4-O-Glucoside diffusion extracellular to periplasm
   Tempol 4-O-Glucoside [extracellular space] <=> Tempol 4-O-Glucoside [periplasm]

570. L-tryptophan diffusion extracellular to periplasm
   L-tryptophan [extracellular space] <=> L-tryptophan [periplasm]

571. L-tryptophan reversible transport via proton symport, periplasmatic
   proton [periplasm] + L-tryptophan [periplasm] <=> proton [cytosol] + L-tryptophan [cytosol]

572. thiomethyl-sulphoxide-acetaminophen-glucuronide diffusion extracellular to periplasm
   thiomethyl-sulphoxide-acetaminophen-glucuronide [extracellular space] <=> thiomethyl-sulphoxide-acetaminophen-glucuronide [periplasm]

573. thiosulfate(2-) diffusion extracellular to periplasm
   thiosulfate(2-) [extracellular space] <=> thiosulfate(2-) [periplasm]

574. thiosulfate transport via ABC system, periplasmatic, EC 3.6.3.25
   ATP [cytosol] + Water [cytosol] + thiosulfate(2-) [periplasm] => ADP [cytosol] + proton [cytosol] + hydrogenphosphate [cytosol] + thiosulfate(2-) [cytosol]

575. Tyr-194 of apo-glycogenin protein (primer for glycogen synthesis) diffusion extracellular to periplasm
   Tyr-194 of apo-glycogenin protein (primer for glycogen synthesis) [extracellular space] <=> Tyr-194 of apo-glycogenin protein (primer for glycogen synthesis) [periplasm]

576. uracil diffusion extracellular to periplasm
   uracil [extracellular space] <=> uracil [periplasm]

577. uracil transport in via proton symport, periplasmatic
   proton [periplasm] + uracil [periplasm] => proton [cytosol] + uracil [cytosol]

578. Urea diffusion extracellular to periplasm
   Urea [extracellular space] <=> Urea [periplasm]

579. Urea Transport via Facilitate Diffusion, periplasmatic
   Urea [periplasm] <=> Urea [cytosol]

580. Uridine diffusion extracellular to periplasm
   Uridine [extracellular space] <=> Uridine [periplasm]

581. Uridine Transport in via Proton Symport Reversible, periplasmatic
   proton [periplasm] + Uridine [periplasm] <=> proton [cytosol] + Uridine [cytosol]

582. L-valine diffusion extracellular to periplasm
   L-valine [extracellular space] <=> L-valine [periplasm]

583. L-valine reversible transport via proton symport, periplasmatic
   proton [periplasm] + L-valine [periplasm] <=> proton [cytosol] + L-valine [cytosol]

584. Xanthine diffusion extracellular to periplasm
   Xanthine [extracellular space] <=> Xanthine [periplasm]

585. xanthine transport in via proton symport, periplasmatic
   proton [periplasm] + Xanthine [periplasm] => proton [cytosol] + Xanthine [cytosol]

586. Xylooligosaccharide, xylotetraose diffusion extracellular to periplasm
   Xylooligosaccharide, xylotetraose [extracellular space] <=> Xylooligosaccharide, xylotetraose [periplasm]

587. Xylotetraose transport via ABC system, periplasmatic
   ATP [cytosol] + Water [cytosol] + Xylooligosaccharide, xylotetraose [periplasm] => ADP [cytosol] + proton [cytosol] + hydrogenphosphate [cytosol] + Xylooligosaccharide, xylotetraose [cytosol]

588. aldehydo-D-xylose diffusion extracellular to periplasm
   aldehydo-D-xylose [extracellular space] <=> aldehydo-D-xylose [periplasm]

589. D-xylose transport via ABC system, periplasmatic
   ATP [cytosol] + Water [cytosol] + aldehydo-D-xylose [periplasm] => ADP [cytosol] + proton [cytosol] + hydrogenphosphate [cytosol] + aldehydo-D-xylose [cytosol]

590. D-Xylose Reversible Transport, periplasmatic
   aldehydo-D-xylose [periplasm] <=> aldehydo-D-xylose [cytosol]

Subsystem: Transport, periplasmatic